Biosynthesis of secondary metabolites - Pseudoleptotrichia goodfellowii (part 2 of 2)
KEGG pathway lgo01110
Organism: Pseudoleptotrichia goodfellowii (Prokaryotes > Bacteria > Fusobacteriota > Pseudoleptotrichia)
Genes are placed on KEGG's reference pathway by orthology. The organism may not use every step.

Further reactions
Acetaldehyde <=> Acetate. Acetaldehyde + NAD+ + H2O <=> Acetate + NADH + H+ (R00710, EC 1.2.1.3). Catalysed by aldehyde dehydrogenase (NAD+): JCM16774_1208.
Malonyl-CoA <=> Dodecanoyl-[acyl-carrier protein]. Malonyl-CoA + Acetyl-CoA <=> Dodecanoyl-[acyl-carrier protein] (R11671). Catalysed by 3-oxoacyl-[acyl-carrier protein] reductase: JCM16774_0638; [acyl-carrier-protein] S-malonyltransferase: JCM16774_1343.
L-Aspartate <=> Oxaloacetate. L-Aspartate + 2-Oxoglutarate <=> Oxaloacetate + L-Glutamate (R00355, EC 2.6.1.1). Catalysed by aspartate aminotransferase: JCM16774_1267.
Oxaloacetate <=> Phosphoenolpyruvate. ATP + Oxaloacetate <=> ADP + Phosphoenolpyruvate + CO2 (R00341, EC 4.1.1.49). Catalysed by phosphoenolpyruvate carboxykinase (ATP): JCM16774_0064.
Pyruvate <=> Phosphoenolpyruvate. ATP + Pyruvate <=> ADP + Phosphoenolpyruvate (R00200, EC 2.7.1.40). Catalysed by pyruvate kinase: JCM16774_0782.
Pyruvate <=> Acetyl-CoA. Pyruvate + CoA + NAD+ <=> Acetyl-CoA + CO2 + NADH + H+ (R00209, EC 1.2.1.104). Catalysed by pyruvate dehydrogenase E1 component subunit alpha: JCM16774_1759; pyruvate dehydrogenase E1 component subunit beta: JCM16774_1758; dihydrolipoyl dehydrogenase: lpdA; pyruvate dehydrogenase E2 component (dihydrolipoyllysine-residue acetyltransferase): JCM16774_1757.
Pyruvate <=> Acetyl-CoA. 2 Reduced ferredoxin + Acetyl-CoA + CO2 + 2 H+ <=> 2 Oxidized ferredoxin + Pyruvate + CoA (R01196, EC 1.2.7.1). Catalysed by pyruvate-ferredoxin/flavodoxin oxidoreductase: JCM16774_0276.
L-Tyrosine <=> 3-(4-Hydroxyphenyl)pyruvate. L-Tyrosine + 2-Oxoglutarate <=> 3-(4-Hydroxyphenyl)pyruvate + L-Glutamate (R00734, EC 2.6.1.1). Catalysed by aspartate aminotransferase: JCM16774_1267.
Dimethylallyl diphosphate <=> tRNA containing 6-isopentenyladenosine. Dimethylallyl diphosphate + tRNA adenine <=> Diphosphate + tRNA containing 6-isopentenyladenosine (R01122, EC 2.5.1.75). Catalysed by tRNA dimethylallyltransferase: JCM16774_1881.
2-Oxoglutarate <=> Succinyl-CoA. 2-Oxoglutarate + CoA + NAD+ <=> Succinyl-CoA + CO2 + NADH + H+ (R08549, EC 1.2.1.105). Catalysed by dihydrolipoyl dehydrogenase: lpdA.
L-Glutamate <=> L-Glutamyl 5-phosphate. ATP + L-Glutamate <=> ADP + L-Glutamyl 5-phosphate (R00239, EC 2.7.2.11). Catalysed by glutamate 5-kinase: JCM16774_1973.
Heme <=> Biliverdin-IX-delta. Heme + 3 Reduced acceptor + 3 Oxygen <=> Biliverdin-IX-delta + CO + Fe2+ + 3 Acceptor + 3 H2O (R11816, EC 1.14.99.58). Catalysed by heme oxygenase (biliverdin-IX-beta and delta-forming): JCM16774_1765.
3-Phospho-D-glycerate <=> 3-Phospho-D-glyceroyl phosphate. ATP + 3-Phospho-D-glycerate <=> ADP + 3-Phospho-D-glyceroyl phosphate (R01512, EC 2.7.2.3). Catalysed by phosphoglycerate kinase: JCM16774_0087.
L-Serine <=> Pyruvate. L-Serine <=> Pyruvate + Ammonia (R00220, EC 4.3.1.17, 4.3.1.19). Catalysed by L-serine dehydratase: tdcG (JCM16774_0987); threonine dehydratase: ilvA1 (JCM16774_0696).
L-Cystathionine <=> L-Homocysteine. L-Cystathionine + H2O <=> L-Homocysteine + Ammonia + Pyruvate (R01286, EC 4.4.1.13). Catalysed by cysteine-S-conjugate beta-lyase: JCM16774_1116, JCM16774_1893; cysteine-S-conjugate beta-lyase: JCM16774_1433, JCM16774_1962, JCM16774_2036.
L-Homocysteine <=> L-Methionine. 5-Methyltetrahydrofolate + L-Homocysteine <=> Tetrahydrofolate + L-Methionine (R00946, EC 2.1.1.13). Catalysed by 5-methyltetrahydrofolate--homocysteine methyltransferase: JCM16774_0995, JCM16774_0996.
2-(2'-Methylthio)ethylmalic acid <=> 3-(2'-Methylthio)ethylmalic acid (R08620, EC 4.2.1.170). Catalysed by 3-isopropylmalate/(R)-2-methylmalate dehydratase large subunit: JCM16774_0702.
2-Oxo-5-methylthiopentanoic acid <=> Homomethionine. 2-Oxo-5-methylthiopentanoic acid + L-Amino acid <=> Homomethionine + 2-Oxo acid (R08622, EC 2.6.1.-). Catalysed by branched-chain amino acid aminotransferase: JCM16774_1639.
2-Phospho-D-glycerate <=> Phosphoenolpyruvate. 2-Phospho-D-glycerate <=> Phosphoenolpyruvate + H2O (R00658, EC 4.2.1.11). Catalysed by enolase 1/2/3: eno (JCM16774_0402).
2-Phospho-D-glycerate <=> 3-Phospho-D-glycerate (R01518, EC 5.4.2.11, 5.4.2.12). Catalysed by 2,3-bisphosphoglycerate-dependent phosphoglycerate mutase: JCM16774_2142; 2,3-bisphosphoglycerate-independent phosphoglycerate mutase: JCM16774_1774.
Ammonia <=> Carbamoyl phosphate. ATP + Ammonia + HCO3- <=> ADP + Carbamoyl phosphate + H2O (R00150, EC 2.7.2.2). Catalysed by carbamate kinase: JCM16774_1318.
L-Proline <=> (S)-1-Pyrroline-5-carboxylate. L-Proline + NAD+ <=> (S)-1-Pyrroline-5-carboxylate + NADH + H+ (R01248, EC 1.5.1.2). Catalysed by pyrroline-5-carboxylate reductase: JCM16774_1969.
L-Proline <=> (S)-1-Pyrroline-5-carboxylate. L-Proline + NADP+ <=> (S)-1-Pyrroline-5-carboxylate + NADPH + H+ (R01251, EC 1.5.1.2). Catalysed by pyrroline-5-carboxylate reductase: JCM16774_1969.
ATP + Glycerol <=> ADP + sn-Glycerol 3-phosphate (R00847, EC 2.7.1.30). Catalysed by glycerol kinase: JCM16774_2129.
Links Glycerol and Glycerone. Glycerol + NAD+ <=> Glycerone + NADH + H+ (R01034, EC 1.1.1.6). Catalysed by glycerol dehydrogenase: JCM16774_0082.
Links D-Glyceraldehyde and D-Glycerate. D-Glyceraldehyde + NAD+ + H2O <=> D-Glycerate + NADH + H+ (R01752, EC 1.2.1.3). Catalysed by aldehyde dehydrogenase (NAD+): JCM16774_1208.
Phosphatidate <=> CDP-diacylglycerol. CTP + Phosphatidate <=> Diphosphate + CDP-diacylglycerol (R01799, EC 2.7.7.41). Catalysed by phosphatidate cytidylyltransferase: JCM16774_0473.
Phosphatidate <=> 1-Acyl-sn-glycerol 3-phosphate. Phosphatidate + CoA <=> 1-Acyl-sn-glycerol 3-phosphate + Acyl-CoA (R02241, EC 2.3.1.51). Catalysed by 1-acyl-sn-glycerol-3-phosphate acyltransferase: JCM16774_0897.
1,2-Diacyl-sn-glycerol <=> Phosphatidate. ATP + 1,2-Diacyl-sn-glycerol <=> ADP + Phosphatidate (R02240, EC 2.7.1.107). Catalysed by diacylglycerol kinase (ATP): JCM16774_1398.
L-Glutamate 5-semialdehyde <=> L-Glutamyl 5-phosphate. L-Glutamate 5-semialdehyde + Orthophosphate + NADP+ <=> L-Glutamyl 5-phosphate + NADPH + H+ (R03313, EC 1.2.1.41). Catalysed by glutamate-5-semialdehyde dehydrogenase: proA (JCM16774_1970).
sn-Glycerol 3-phosphate <=> Glycerone phosphate. sn-Glycerol 3-phosphate + NAD+ <=> Glycerone phosphate + NADH + H+ (R00842, EC 1.1.1.94). Catalysed by glycerol-3-phosphate dehydrogenase (NAD(P)+): JCM16774_1173.
sn-Glycerol 3-phosphate <=> Glycerone phosphate. sn-Glycerol 3-phosphate + NADP+ <=> Glycerone phosphate + NADPH + H+ (R00844, EC 1.1.1.94). Catalysed by glycerol-3-phosphate dehydrogenase (NAD(P)+): JCM16774_1173.
sn-Glycerol 3-phosphate <=> 1-Acyl-sn-glycerol 3-phosphate. Acyl phosphate + sn-Glycerol 3-phosphate <=> 1-Acyl-sn-glycerol 3-phosphate + Orthophosphate (R12241, EC 2.3.1.275). Catalysed by acyl phosphate:glycerol-3-phosphate acyltransferase: JCM16774_1172.
D-Ribulose 5-phosphate <=> D-Xylulose 5-phosphate (R01529, EC 5.1.3.1). Catalysed by ribulose-phosphate 3-epimerase: JCM16774_1099.
D-Fructose 6-phosphate <=> D-Fructose 1,6-bisphosphate. ATP + D-Fructose 6-phosphate <=> ADP + D-Fructose 1,6-bisphosphate (R00756, EC 2.7.1.11). Catalysed by 6-phosphofructokinase 1: JCM16774_0781.
D-Fructose 1,6-bisphosphate <=> Glycerone phosphate + D-Glyceraldehyde 3-phosphate (R01068, EC 4.1.2.13). Catalysed by fructose-bisphosphate aldolase, class II: JCM16774_1093.
D-Glyceraldehyde 3-phosphate <=> Glycerone phosphate (R01015, EC 5.3.1.1). Catalysed by triosephosphate isomerase (TIM): JCM16774_0505, tpiA (JCM16774_1790).
D-Glyceraldehyde 3-phosphate <=> 3-Phospho-D-glyceroyl phosphate. D-Glyceraldehyde 3-phosphate + Orthophosphate + NAD+ <=> 3-Phospho-D-glyceroyl phosphate + NADH + H+ (R01061, EC 1.2.1.12). Catalysed by glyceraldehyde 3-phosphate dehydrogenase (phosphorylating): JCM16774_0037.
D-Glyceraldehyde 3-phosphate + D-Fructose 6-phosphate <=> D-Erythrose 4-phosphate + D-Xylulose 5-phosphate. D-Fructose 6-phosphate + D-Glyceraldehyde 3-phosphate <=> D-Erythrose 4-phosphate + D-Xylulose 5-phosphate (R01067, EC 2.2.1.1). Catalysed by transketolase: JCM16774_0253, JCM16774_0254, JCM16774_0528, JCM16774_0529, JCM16774_0678, JCM16774_0679.
D-Glyceraldehyde 3-phosphate + Sedoheptulose 7-phosphate <=> D-Xylulose 5-phosphate + D-Ribose 5-phosphate. Sedoheptulose 7-phosphate + D-Glyceraldehyde 3-phosphate <=> D-Ribose 5-phosphate + D-Xylulose 5-phosphate (R01641, EC 2.2.1.1). Catalysed by transketolase: JCM16774_0253, JCM16774_0254, JCM16774_0528, JCM16774_0529, JCM16774_0678, JCM16774_0679.
D-Ribose 5-phosphate <=> 5-Phospho-alpha-D-ribose 1-diphosphate. ATP + D-Ribose 5-phosphate <=> AMP + 5-Phospho-alpha-D-ribose 1-diphosphate (R01049, EC 2.7.6.1). Catalysed by ribose-phosphate pyrophosphokinase: JCM16774_0647.
D-Ribose 5-phosphate <=> D-Ribulose 5-phosphate (R01056, EC 5.3.1.6). Catalysed by ribose 5-phosphate isomerase B: JCM16774_0255, JCM16774_1122.
2-Oxoadipate <=> Glutaryl-CoA. 2-Oxoadipate + CoA + NAD+ <=> Glutaryl-CoA + CO2 + NADH + H+ (R01933, EC 1.2.1.-). Catalysed by dihydrolipoyl dehydrogenase: lpdA.
2,3,4,5-Tetrahydrodipicolinate <=> N-Acetyl-L-2-amino-6-oxopimelate. 2,3,4,5-Tetrahydrodipicolinate + Acetyl-CoA + H2O <=> N-Acetyl-L-2-amino-6-oxopimelate + CoA (R04364, EC 2.3.1.89). Catalysed by tetrahydrodipicolinate N-acetyltransferase: dapD (JCM16774_0893).
L-Arginine <=> L-Citrulline. L-Arginine + H2O <=> L-Citrulline + Ammonia (R00552, EC 3.5.3.6). Catalysed by arginine deiminase: JCM16774_1320.
Prephenate <=> 3-(4-Hydroxyphenyl)pyruvate. Prephenate + NAD+ <=> 3-(4-Hydroxyphenyl)pyruvate + CO2 + NADH + H+ (R01728, EC 1.3.1.12). Catalysed by prephenate dehydrogenase: JCM16774_0370.
D-Glucose 1-phosphate <=> alpha-D-Glucose 6-phosphate (R00959, EC 5.4.2.2). Catalysed by phosphoglucomutase: JCM16774_0433, JCM16774_2252.
alpha-D-Glucose 6-phosphate <=> beta-D-Glucose 6-phosphate (R02739, EC 5.3.1.9). Catalysed by glucose-6-phosphate isomerase: pgi (JCM16774_0076).
alpha-D-Glucose 6-phosphate <=> beta-D-Fructose 6-phosphate (R02740, EC 5.3.1.9). Catalysed by glucose-6-phosphate isomerase: pgi.
alpha-D-Glucose 6-phosphate <=> D-Fructose 6-phosphate (R13199, EC 5.3.1.9). Catalysed by glucose-6-phosphate isomerase: pgi.
D-Glucose 1-phosphate <=> D-Glucose 6-phosphate (R08639, EC 5.4.2.2). Catalysed by phosphoglucomutase: JCM16774_0433, JCM16774_2252.
D-Glucose 6-phosphate <=> D-Glucose. ATP + D-Glucose <=> ADP + D-Glucose 6-phosphate (R00299, EC 2.7.1.2). Catalysed by glucokinase: JCM16774_0922, JCM16774_1527.
D-Glucose 6-phosphate <=> D-Fructose 6-phosphate (R00771, EC 5.3.1.9). Catalysed by glucose-6-phosphate isomerase: pgi.
Starch <=> D-Glucose 1-phosphate. Starch + Orthophosphate <=> Amylose + D-Glucose 1-phosphate (R02111, EC 2.4.1.1). Catalysed by glycogen phosphorylase: JCM16774_1681; 4-alpha-glucanotransferase: JCM16774_1680.
Starch <=> Maltose + Dextrin. Starch <=> Dextrin + Maltose (R02112, EC 3.2.1.1, 3.2.1.133). Catalysed by alpha-amylase: JCM16774_1974; cyclomaltodextrinase / maltogenic alpha-amylase / neopullulanase: JCM16774_0079, JCM16774_1191.
Maltodextrin <=> Maltose. Maltodextrin + H2O <=> Maltose (R11262, EC 3.2.1.1, 3.2.1.133). Catalysed by alpha-amylase: JCM16774_1974; cyclomaltodextrinase / maltogenic alpha-amylase / neopullulanase: JCM16774_0079, JCM16774_1191.
L-Homoserine <=> O-Succinyl-L-homoserine. Succinyl-CoA + L-Homoserine <=> CoA + O-Succinyl-L-homoserine (R01777, EC 2.3.1.46). Catalysed by homoserine O-succinyltransferase/O-acetyltransferase: JCM16774_1552.
L-Threonine <=> Glycine. L-Threonine <=> Glycine + Acetaldehyde (R00751, EC 4.1.2.48). Catalysed by threonine aldolase: JCM16774_0616.
L-Threonine <=> 2-Oxobutanoate. L-Threonine <=> 2-Oxobutanoate + Ammonia (R00996, EC 4.3.1.19). Catalysed by threonine dehydratase: ilvA1.
Aminofructose 6-phosphate <=> Iminoerythrose 4-phosphate. Aminofructose 6-phosphate + D-Ribose 5-phosphate <=> Iminoerythrose 4-phosphate + Sedoheptulose 7-phosphate (R06590, EC 2.2.1.1). Catalysed by transketolase: JCM16774_0253, JCM16774_0254, JCM16774_0528, JCM16774_0529, JCM16774_0678, JCM16774_0679.
AMP <=> ADP. ATP + AMP <=> 2 ADP (R00127, EC 2.7.4.3). Catalysed by adenylate kinase: JCM16774_2033.
IMP <=> 1-(5'-Phosphoribosyl)-5-formamido-4-imidazolecarboxamide. IMP + H2O <=> 1-(5'-Phosphoribosyl)-5-formamido-4-imidazolecarboxamide (R01127, EC 3.5.4.10). Catalysed by phosphoribosylaminoimidazolecarboxamide formyltransferase / IMP cyclohydrolase: purH (JCM16774_1221).
IMP <=> Xanthosine 5'-phosphate. IMP + NAD+ + H2O <=> Xanthosine 5'-phosphate + NADH + H+ (R01130, EC 1.1.1.205). Catalysed by IMP dehydrogenase: JCM16774_0685.
Xanthosine 5'-phosphate <=> Xanthine. Xanthosine 5'-phosphate + Diphosphate <=> Xanthine + 5-Phospho-alpha-D-ribose 1-diphosphate (R02142, EC 2.4.2.8). Catalysed by hypoxanthine phosphoribosyltransferase: JCM16774_1117, JCM16774_1454.
Xanthosine 5'-phosphate <=> Xanthosine. Xanthosine 5'-phosphate + H2O <=> Xanthosine + Orthophosphate (R02719, EC 3.1.3.5). Catalysed by 5'-nucleotidase / UDP-sugar diphosphatase: JCM16774_0088.
Xanthosine <=> Xanthine. Xanthosine + Orthophosphate <=> Xanthine + alpha-D-Ribose 1-phosphate (R02297, EC 2.4.2.1). Catalysed by purine-nucleoside phosphorylase: JCM16774_1355, JCM16774_1357.
L-Asparagine <=> L-Aspartate. ATP + L-Aspartate + Ammonia <=> AMP + Diphosphate + L-Asparagine (R00483, EC 6.3.1.1). Catalysed by aspartate--ammonia ligase: asnA1 (JCM16774_1467).
L-Asparagine <=> L-Aspartate. L-Asparagine + H2O <=> L-Aspartate + Ammonia (R00485, EC 3.5.1.1). Catalysed by L-asparaginase: JCM16774_1183.
Ethanol <=> Acetaldehyde. Ethanol + NAD+ <=> Acetaldehyde + NADH + H+ (R00754, EC 1.1.1.1). Catalysed by acetaldehyde dehydrogenase / alcohol dehydrogenase: JCM16774_2092; alcohol dehydrogenase, propanol-preferring: JCM16774_1483.
5-Phosphoribosylamine <=> 5-Phospho-alpha-D-ribose 1-diphosphate. 5-Phosphoribosylamine + Diphosphate + L-Glutamate <=> L-Glutamine + 5-Phospho-alpha-D-ribose 1-diphosphate + H2O (R01072, EC 2.4.2.14). Catalysed by amidophosphoribosyltransferase: JCM16774_1218.
L-Leucine <=> 4-Methyl-2-oxopentanoate. L-Leucine + 2-Oxoglutarate <=> 4-Methyl-2-oxopentanoate + L-Glutamate (R01090, EC 2.6.1.42). Catalysed by branched-chain amino acid aminotransferase: JCM16774_1639.
Butanoyl-CoA <=> Crotonoyl-CoA. Butanoyl-CoA + NAD+ <=> Crotonoyl-CoA + NADH + H+ (R01171, EC 1.3.1.44). Catalysed by enoyl-[acyl-carrier protein] reductase / trans-2-enoyl-CoA reductase (NAD+): JCM16774_1223.
alpha-D-Glucose <=> beta-D-Glucose (R01602, EC 5.1.3.3). Catalysed by aldose 1-epimerase: JCM16774_0498.
beta-D-Glucose <=> beta-D-Glucose 6-phosphate. ATP + beta-D-Glucose <=> ADP + beta-D-Glucose 6-phosphate (R01600, EC 2.7.1.2). Catalysed by glucokinase: JCM16774_0922, JCM16774_1527.
Apo-[acyl-carrier protein] <=> Acyl-carrier protein. CoA + Apo-[acyl-carrier protein] <=> Adenosine 3',5'-bisphosphate + Acyl-carrier protein (R01625, EC 2.7.8.7). Catalysed by holo-[acyl-carrier protein] synthase: JCM16774_0126.
alpha-D-Glucose <=> alpha-D-Glucose 6-phosphate. ATP + alpha-D-Glucose <=> ADP + alpha-D-Glucose 6-phosphate (R01786, EC 2.7.1.2). Catalysed by glucokinase: JCM16774_0922, JCM16774_1527.
(R,R)-Butane-2,3-diol <=> (R)-Acetoin. (R,R)-Butane-2,3-diol + NAD+ <=> (R)-Acetoin + NADH + H+ (R02946, EC 1.1.1.4). Catalysed by (R,R)-butanediol dehydrogenase / meso-butanediol dehydrogenase / diacetyl reductase: JCM16774_0688.
5-Phosphoribosylamine <=> 5'-Phosphoribosylglycinamide. ATP + 5-Phosphoribosylamine + Glycine <=> ADP + Orthophosphate + 5'-Phosphoribosylglycinamide (R04144, EC 6.3.4.13). Catalysed by phosphoribosylamine---glycine ligase: JCM16774_1222.
5'-Phosphoribosylglycinamide <=> 5'-Phosphoribosyl-N-formylglycinamide. 10-Formyltetrahydrofolate + 5'-Phosphoribosylglycinamide <=> Tetrahydrofolate + 5'-Phosphoribosyl-N-formylglycinamide (R04325, EC 2.1.2.2). Catalysed by phosphoribosylglycinamide formyltransferase 1: JCM16774_1220.
5'-Phosphoribosyl-N-formylglycinamide <=> 2-(Formamido)-N1-(5'-phosphoribosyl)acetamidine. ATP + 5'-Phosphoribosyl-N-formylglycinamide + L-Glutamine + H2O <=> ADP + Orthophosphate + 2-(Formamido)-N1-(5'-phosphoribosyl)acetamidine + L-Glutamate (R04463, EC 6.3.5.3). Catalysed by phosphoribosylformylglycinamidine synthase: JCM16774_1215.
2-(Formamido)-N1-(5'-phosphoribosyl)acetamidine <=> Aminoimidazole ribotide. ATP + 2-(Formamido)-N1-(5'-phosphoribosyl)acetamidine <=> ADP + Orthophosphate + Aminoimidazole ribotide (R04208, EC 6.3.3.1). Catalysed by phosphoribosylformylglycinamidine cyclo-ligase: JCM16774_1219.
5-Carboxyamino-1-(5-phospho-D-ribosyl)imidazole <=> 1-(5-Phospho-D-ribosyl)-5-amino-4-imidazolecarboxylate (R07405, EC 5.4.99.18). Catalysed by 5-(carboxyamino)imidazole ribonucleotide mutase: JCM16774_1216.
1-(5-Phospho-D-ribosyl)-5-amino-4-imidazolecarboxylate <=> 1-(5'-Phosphoribosyl)-5-amino-4-(N-succinocarboxamide)-imidazole. ATP + 1-(5-Phospho-D-ribosyl)-5-amino-4-imidazolecarboxylate + L-Aspartate <=> ADP + Orthophosphate + 1-(5'-Phosphoribosyl)-5-amino-4-(N-succinocarboxamide)-imidazole (R04591, EC 6.3.2.6). Catalysed by phosphoribosylaminoimidazole-succinocarboxamide synthase: JCM16774_1217.
1-(5'-Phosphoribosyl)-5-amino-4-(N-succinocarboxamide)-imidazole <=> 1-(5'-Phosphoribosyl)-5-amino-4-imidazolecarboxamide. 1-(5'-Phosphoribosyl)-5-amino-4-(N-succinocarboxamide)-imidazole <=> Fumarate + 1-(5'-Phosphoribosyl)-5-amino-4-imidazolecarboxamide (R04559, EC 4.3.2.2). Catalysed by adenylosuccinate lyase: JCM16774_1452.
1-(5'-Phosphoribosyl)-5-amino-4-imidazolecarboxamide <=> 1-(5'-Phosphoribosyl)-5-formamido-4-imidazolecarboxamide. 10-Formyltetrahydrofolate + 1-(5'-Phosphoribosyl)-5-amino-4-imidazolecarboxamide <=> Tetrahydrofolate + 1-(5'-Phosphoribosyl)-5-formamido-4-imidazolecarboxamide (R04560, EC 2.1.2.3). Catalysed by phosphoribosylaminoimidazolecarboxamide formyltransferase / IMP cyclohydrolase: purH.
N6-Acetyl-LL-2,6-diaminoheptanedioate <=> N-Acetyl-L-2-amino-6-oxopimelate. N6-Acetyl-LL-2,6-diaminoheptanedioate + 2-Oxoglutarate <=> N-Acetyl-L-2-amino-6-oxopimelate + L-Glutamate (R04467, EC 2.6.1.-). Catalysed by aminotransferase: JCM16774_1241.
meso-2,3-Butanediol <=> (S)-Acetoin. meso-2,3-Butanediol + NAD+ <=> (S)-Acetoin + NADH + H+ (R10504, EC 1.1.1.-). Catalysed by (R,R)-butanediol dehydrogenase / meso-butanediol dehydrogenase / diacetyl reductase: JCM16774_0688.
UDP-glucose <=> D-Glucose 1-phosphate. UTP + D-Glucose 1-phosphate <=> Diphosphate + UDP-glucose (R00289, EC 2.7.7.9). Catalysed by UTP--glucose-1-phosphate uridylyltransferase: JCM16774_1253.
D-Fructose <=> D-Fructose 6-phosphate. ATP + D-Fructose <=> ADP + D-Fructose 6-phosphate (R00760, EC 2.7.1.4). Catalysed by fructokinase: JCM16774_1948.
Sucrose <=> D-Fructose. Sucrose + H2O <=> D-Fructose + D-Glucose (R00801, EC 3.2.1.26). Catalysed by beta-fructofuranosidase: JCM16774_1286.
Enzyme N6-(dihydrolipoyl)lysine + NAD+ <=> Enzyme N6-(lipoyl)lysine + NADH + H+ (R07618, EC 1.8.1.4). Catalysed by dihydrolipoyl dehydrogenase: lpdA.
Sinigrin-6-phosphate + H2O <=> Allyl isothiocyanate + Sulfate + D-Glucose 6-phosphate (R13792, EC 3.2.1.86). Catalysed by 6-phospho-beta-glucosidase: JCM16774_0455, JCM16774_1555.

Modules complete in this genome
Valine/isoleucine biosynthesis, pyruvate => valine / 2-oxobutanoate => isoleucine (M00019)
Cysteine biosynthesis, serine => cysteine (M00021)
C10-C20 isoprenoid biosynthesis, bacteria (M00364)
Threonine biosynthesis, aspartate => homoserine => threonine (M00018)
Leucine biosynthesis, 2-oxoisovalerate => 2-oxoisocaproate (M00432)
dTDP-L-Rha biosynthesis, Glc-1P => dTDP-L-Rha (M00793)
